A KEGG organism pathway
Organism: Bifidobacterium animalis subsp. lactis CNCM I-2494 (Prokaryotes > Bacteria > Actinomycetota > Bifidobacterium)
Derived from the reference map by orthology, which does not show that the pathway is active here.
Only part of this genome's gene assignments is listed here.

## Genes
* BALAC2494_00807: Polyribonucleotide nucleotidyltransferase [K00962; EC 2.7.7.8]
* BALAC2494_00300: Crossover junction endodeoxyribonuclease [K01159; EC 3.1.21.10]
* BALAC2494_00928: Hydrolase acting on acid anhydrides in phosphorous-containing anhydrides [K02314; EC 5.6.2.3]
* BALAC2494_00545: Nucleotidyltransferase [K02316; EC 2.7.7.101]
* BALAC2494_01487: DNA-directed DNA polymerase [K02337; EC 2.7.7.7]
* BALAC2494_01106: DNA-directed DNA polymerase [K02338; EC 2.7.7.7]
* BALAC2494_00371: DNA-directed DNA polymerase [K02340; EC 2.7.7.7]
* BALAC2494_00899: DNA-directed DNA polymerase [K02341; EC 2.7.7.7]
* BALAC2494_01439: DNA-directed DNA polymerase [K02342; EC 2.7.7.7]
* BALAC2494_00911: DNA-directed DNA polymerase [K02343; EC 2.7.7.7]
* BALAC2494_00591: Single-strand DNA binding protein [K03111]
* BALAC2494_01249: Single-strand DNA binding protein [K03111]
* BALAC2494_00301: RuvA [K03550]
* BALAC2494_00302: RuvB [K03551; EC 5.6.2.4]
* BALAC2494_00133: RecA [K03553]
* BALAC2494_00134: RecX [K03565]
* BALAC2494_01466: RecO [K03584]
* BALAC2494_01105: RecF [K03629]
* BALAC2494_00390: RecN [K03631]
* BALAC2494_00562: Hydrolase acting on acid anhydrides in phosphorous-containing anhydrides [K03654; EC 5.6.2.4]
* BALAC2494_00864: Hydrolase acting on acid anhydrides in phosphorous-containing anhydrides [K03655; EC 5.6.2.4]
* BALAC2494_01090: Hydrolase acting on acid anhydrides in phosphorous-containing anhydrides [K03655; EC 5.6.2.4]
* BALAC2494_00965: Hydrolase acting on acid anhydrides in phosphorous-containing anhydrides [K03657; EC 5.6.2.4]
* BALAC2494_01395: Hydrolase acting on acid anhydrides in phosphorous-containing anhydrides [K03657; EC 5.6.2.4]
* BALAC2494_02056: Hydrolase acting on acid anhydrides in phosphorous-containing anhydrides [K03657; EC 5.6.2.4]
* BALAC2494_00496: Hydrolase acting on acid anhydrides in phosphorous-containing anhydrides [K04066; EC 5.6.2.4]
* BALAC2494_00910: RecR [K06187]

This pathway is Homologous recombination - Bifidobacterium animalis subsp. lactis CNCM I-2494.
KEGG pathway bnm03440
Class: Genetic Information Processing > Replication and repair

Homologous recombination (HR) is essential for the accurate repair of DNA double-strand breaks (DSBs), potentially lethal lesions. HR takes place in the late S-G2 phase of the cell cycle and involves the generation of a single-stranded region of DNA, followed by strand invasion, formation of a Holliday junction, DNA synthesis using the intact strand as a template, branch migration and resolution. It is investigated that RecA/Rad51 family proteins play a central role. The breast cancer susceptibility protein Brca2 and the RecQ helicase BLM (Bloom syndrome mutated) are tumor suppressors that maintain genome integrity, at least in part, through HR.
